Pathway: Metabolic pathways - Pseudidiomarina andamanensis (part 2 of 3)
KEGG pathway panm01100
Organism: Pseudidiomarina andamanensis (Prokaryotes > Bacteria > other Gammaproteobacteria > Pseudidiomarina)
Projected from a reference pathway through KEGG orthologs, so not all of it need apply to this organism.
Only part of this genome's gene assignments is listed here.

[Pimeloyl-ACP biosynthesis, BioC-BioH pathway, malonyl-ACP => pimeloyl-ACP (module M00572, partly present)]
3) 3-Ketoglutaryl-[acp] methyl ester <=> 3-Hydroxyglutaryl-[acp] methyl ester. Reaction R10116.
4) 3-Hydroxyglutaryl-[acp] methyl ester <=> Enoylglutaryl-[acp] methyl ester. 3-Hydroxyglutaryl-[acp] methyl ester <=> Enoylglutaryl-[acp] methyl ester + H2O (R10117, EC 4.2.1.59). Catalysed by 3-hydroxyacyl-[acyl-carrier-protein] dehydratase: fabZ.
5) Enoylglutaryl-[acp] methyl ester <=> Glutaryl-[acp] methyl ester. Reaction R10118.
6) Glutaryl-[acp] methyl ester <=> 3-Ketopimeloyl-[acp] methyl ester. Glutaryl-[acp] methyl ester + Malonyl-[acyl-carrier protein] <=> 3-Ketopimeloyl-[acp] methyl ester + CO2 + Acyl-carrier protein (R10119, EC 2.3.1.41). Catalysed by 3-oxoacyl-[acyl-carrier-protein] synthase I: D3795_00765.
7) 3-Ketopimeloyl-[acp] methyl ester <=> 3-Hydroxypimeloyl-[acp] methyl ester. Reaction R10120.
8) 3-Hydroxypimeloyl-[acp] methyl ester <=> Enoylpimeloyl-[acp] methyl ester. 3-Hydroxypimeloyl-[acp] methyl ester <=> Enoylpimeloyl-[acp] methyl ester + H2O (R10121, EC 4.2.1.59). Catalysed by 3-hydroxyacyl-[acyl-carrier-protein] dehydratase: fabZ.
9) Enoylpimeloyl-[acp] methyl ester <=> Pimeloyl-[acyl-carrier protein] methyl ester. Reaction R10122.
10) Pimeloyl-[acyl-carrier protein] methyl ester <=> Pimeloyl-[acyl-carrier protein]. Pimeloyl-[acyl-carrier protein] methyl ester + H2O <=> Pimeloyl-[acyl-carrier protein] + Methanol (R09725, EC 3.1.1.85). Catalysed by pimeloyl-[acyl-carrier protein] methyl ester esterase: bioH (D3795_09895).

[Arginine succinyltransferase pathway, arginine => glutamate (module M00879, partly present)]
1) L-Arginine <=> N2-Succinyl-L-arginine. Succinyl-CoA + L-Arginine <=> CoA + N2-Succinyl-L-arginine (R00832, EC 2.3.1.109). Catalysed by arginine N-succinyltransferase: astA (D3795_07145).
2) N2-Succinyl-L-arginine <=> N2-Succinyl-L-ornithine. N2-Succinyl-L-arginine + 2 H2O <=> N2-Succinyl-L-ornithine + CO2 + 2 Ammonia (R04189, EC 3.5.3.23). Catalysed by succinylarginine dihydrolase: astB (D3795_00815).
3) N2-Succinyl-L-ornithine <=> N-Succinyl-L-glutamate 5-semialdehyde. Reaction R04217.
4) N-Succinyl-L-glutamate 5-semialdehyde <=> N-Succinyl-L-glutamate. N-Succinyl-L-glutamate 5-semialdehyde + NAD+ + H2O <=> N-Succinyl-L-glutamate + NADH + H+ (R05049, EC 1.2.1.71). Catalysed by succinylglutamic semialdehyde dehydrogenase: astD (D3795_07140).
5) N-Succinyl-L-glutamate <=> L-Glutamate. N-Succinyl-L-glutamate + H2O <=> L-Glutamate + Succinate (R00411, EC 3.5.1.96). Catalysed by succinylglutamate desuccinylase: astE (D3795_04705).

[Adenine ribonucleotide degradation, AMP => Urate (module M00958, partly present)]
1) AMP <=> IMP. Reaction R00181.
2) IMP <=> Inosine. IMP + H2O <=> Inosine + Orthophosphate (R01126, EC 3.1.3.5). Catalysed by 5'/3'-nucleotidase: surE (D3795_02520).
3) From the substrate of step 1: AMP <=> Adenosine. AMP + H2O <=> Adenosine + Orthophosphate (R00183, EC 3.1.3.5). Catalysed by 5'/3'-nucleotidase: surE.
4) Adenosine <=> Inosine. Adenosine + H2O <=> Inosine + Ammonia (R01560, EC 3.5.4.4). Catalysed by purine-nucleoside/S-methyl-5'-thioadenosine phosphorylase / adenosine deaminase: pgeF (D3795_05900).
5) Inosine <=> Hypoxanthine. Inosine + Orthophosphate <=> Hypoxanthine + alpha-D-Ribose 1-phosphate (R01863, EC 2.4.2.1). Catalysed by purine-nucleoside phosphorylase: deoD (D3795_05805); purine-nucleoside/S-methyl-5'-thioadenosine phosphorylase / adenosine deaminase: pgeF.
6) Hypoxanthine <=> Xanthine. Reaction R01768 or R01769.
7) Xanthine <=> Urate. Reaction R02103 or R02107.

[Pentose phosphate pathway, non-oxidative phase, fructose-6P => ribose-5P (module M00007, partly present)]
1) D-Fructose 6-phosphate + D-Glyceraldehyde 3-phosphate <=> D-Erythrose 4-phosphate + D-Xylulose 5-phosphate (R01067, EC 2.2.1.1). Catalysed by transketolase: tkt (D3795_06610).
2) D-Erythrose 4-phosphate + D-Fructose 6-phosphate <=> Sedoheptulose 7-phosphate + D-Glyceraldehyde 3-phosphate. Reaction R08575.
3) Sedoheptulose 7-phosphate + D-Glyceraldehyde 3-phosphate <=> D-Ribose 5-phosphate + D-Xylulose 5-phosphate (R01641, EC 2.2.1.1). Catalysed by transketolase: tkt.
4) D-Xylulose 5-phosphate <=> D-Ribulose 5-phosphate. Reaction R01529.
5) D-Ribulose 5-phosphate <=> D-Ribose 5-phosphate. D-Ribose 5-phosphate <=> D-Ribulose 5-phosphate (R01056, EC 5.3.1.6). Catalysed by ribose 5-phosphate isomerase A: rpiA (D3795_06135).

[Glycine cleavage system (module M00621, partly present)]
1) Glycine + Lipoylprotein <=> [Protein]-S8-aminomethyldihydrolipoyllysine + CO2. Reaction R03425.
2) [Protein]-S8-aminomethyldihydrolipoyllysine + Tetrahydrofolate <=> Dihydrolipoylprotein + 5,10-Methylenetetrahydrofolate + Ammonia (R04125, EC 2.1.2.10). Catalysed by glycine cleavage system T protein (aminomethyltransferase): gcvT (D3795_06085).
3) Dihydrolipoylprotein <=> Lipoylprotein. Dihydrolipoylprotein + NAD+ <=> Lipoylprotein + NADH + H+ (R03815, EC 1.8.1.4). Catalysed by dihydrolipoyl dehydrogenase: lpdA.
4) From the substrate of step 2: Glycine + Tetrahydrofolate <=> Ammonia + 5,10-Methylenetetrahydrofolate. Glycine + Tetrahydrofolate + NAD+ <=> 5,10-Methylenetetrahydrofolate + Ammonia + CO2 + NADH + H+ (R01221, EC 1.4.1.27). Catalysed by dihydrolipoyl dehydrogenase: lpdA; glycine cleavage system T protein (aminomethyltransferase): gcvT; glycine cleavage system H protein: gcvH (D3795_06080).

[Serine biosynthesis, glycerate-3P => serine (module M00020, partly present)]
1) 3-Phospho-D-glycerate <=> 3-Phosphonooxypyruvate. Reaction R01513.
2) 3-Phosphonooxypyruvate <=> O-Phospho-L-serine. O-Phospho-L-serine + 2-Oxoglutarate <=> 3-Phosphonooxypyruvate + L-Glutamate (R04173, EC 2.6.1.52). Catalysed by phosphoserine aminotransferase: serC.
3) O-Phospho-L-serine <=> L-Serine. O-Phospho-L-serine + H2O <=> L-Serine + Orthophosphate (R00582, EC 3.1.3.3). Catalysed by phosphoserine phosphatase: serB (D3795_05765).

[Methionine degradation (module M00035, partly present)]
1) L-Methionine <=> S-Adenosyl-L-methionine. Orthophosphate + Diphosphate + S-Adenosyl-L-methionine <=> ATP + L-Methionine + H2O (R00177, EC 2.5.1.6). Catalysed by S-adenosylmethionine synthetase: metK (D3795_06615).
2) S-Adenosyl-L-methionine <=> S-Adenosyl-L-homocysteine. S-Adenosyl-L-methionine + DNA cytosine <=> S-Adenosyl-L-homocysteine + 5-Methylcytosine in DNA (R04858, EC 2.1.1.37). Catalysed by DNA (cytosine-5)-methyltransferase 1: dcm (D3795_04555).
3) S-Adenosyl-L-homocysteine <=> L-Homocysteine. Reaction R00192.
4) L-Serine + L-Homocysteine <=> L-Cystathionine. Reaction R01290.

[dTDP-L-Rha biosynthesis, Glc-1P => dTDP-L-Rha (module M00793, partly present)]
1) D-Glucose 1-phosphate <=> dTDP-glucose. dTTP + D-Glucose 1-phosphate <=> Diphosphate + dTDP-glucose (R02328, EC 2.7.7.24). Catalysed by glucose-1-phosphate thymidylyltransferase: rfbA (D3795_11435).
2) dTDP-glucose <=> dTDP-4-oxo-6-deoxy-D-glucose. dTDP-glucose <=> dTDP-4-oxo-6-deoxy-D-glucose + H2O (R06513, EC 4.2.1.46). Catalysed by dTDP-glucose 4,6-dehydratase: rfbB (D3795_11430).
3) dTDP-4-oxo-6-deoxy-D-glucose <=> dTDP-4-dehydro-beta-L-rhamnose. Reaction R06514.
4) dTDP-4-dehydro-beta-L-rhamnose <=> dTDP-L-rhamnose. Reaction R02777.

[Guanine ribonucleotide degradation, GMP => Urate (module M00959, partly present)]
1) GMP <=> Guanosine. GMP + H2O <=> Guanosine + Orthophosphate (R01227, EC 3.1.3.5). Catalysed by 5'/3'-nucleotidase: surE.
2) Guanosine <=> Guanine. Guanosine + Orthophosphate <=> Guanine + alpha-D-Ribose 1-phosphate (R02147, EC 2.4.2.1). Catalysed by purine-nucleoside phosphorylase: deoD; purine-nucleoside/S-methyl-5'-thioadenosine phosphorylase / adenosine deaminase: pgeF.
3) Guanine <=> Xanthine. Reaction R01676.
4) Xanthine <=> Urate. Reaction R02103 or R02107.

[Further reactions]
  Acetyl-CoA <=> Malonyl-CoA. ATP + Acetyl-CoA + HCO3- <=> ADP + Orthophosphate + Malonyl-CoA (R00742, EC 6.4.1.2). Catalysed by acetyl-CoA carboxylase, biotin carboxylase subunit: accC (D3795_06975).
  3-Hydroxypropionyl-CoA <=> Propenoyl-CoA. 3-Hydroxypropionyl-CoA <=> Propenoyl-CoA + H2O (R03045, EC 4.2.1.17). Catalysed by 3-hydroxyacyl-CoA dehydrogenase / enoyl-CoA hydratase / 3-hydroxybutyryl-CoA epimerase: fadJ; 3-hydroxyacyl-CoA dehydrogenase / enoyl-CoA hydratase / 3-hydroxybutyryl-CoA epimerase / enoyl-CoA isomerase: fadB.
  Malonyl-CoA + Acyl-carrier protein <=> Malonyl-[acyl-carrier protein]. Malonyl-CoA + Acyl-carrier protein <=> CoA + Malonyl-[acyl-carrier protein] (R01626, EC 2.3.1.39). Catalysed by [acyl-carrier-protein] S-malonyltransferase: fabD (D3795_02700).
  3-Oxo-OPC8-CoA <=> OPC6-CoA. OPC6-CoA + Acetyl-CoA <=> CoA + 3-Oxo-OPC8-CoA (R07891, EC 2.3.1.16). Catalysed by acetyl-CoA acyltransferase: fadI, fadA.
  3-Oxo-OPC6-CoA <=> OPC4-CoA. OPC4-CoA + Acetyl-CoA <=> CoA + 3-Oxo-OPC6-CoA (R07895, EC 2.3.1.16). Catalysed by acetyl-CoA acyltransferase: fadI, fadA.
  3-Oxo-OPC4-CoA <=> (+)-7-Isojasmonic acid CoA. (+)-7-Isojasmonic acid CoA + Acetyl-CoA <=> CoA + 3-Oxo-OPC4-CoA (R07899, EC 2.3.1.16). Catalysed by acetyl-CoA acyltransferase: fadI, fadA.
  3-Phospho-D-glyceroyl phosphate <=> D-Glyceraldehyde 3-phosphate. D-Glyceraldehyde 3-phosphate + Orthophosphate + NAD+ <=> 3-Phospho-D-glyceroyl phosphate + NADH + H+ (R01061, EC 1.2.1.12). Catalysed by glyceraldehyde 3-phosphate dehydrogenase (phosphorylating): D3795_03080.
  7,8-Dihydroneopterin <=> 6-(Hydroxymethyl)-7,8-dihydropterin. 7,8-Dihydroneopterin <=> Glycolaldehyde + 6-(Hydroxymethyl)-7,8-dihydropterin (R03504, EC 4.1.2.25). Catalysed by 7,8-dihydroneopterin aldolase/epimerase/oxygenase: folB (D3795_05360).
  6-(Hydroxymethyl)-7,8-dihydropterin <=> Dihydropteroate. 6-(Hydroxymethyl)-7,8-dihydropterin + 4-Aminobenzoate <=> Dihydropteroate + H2O (R03066, EC 2.5.1.15). Catalysed by dihydropteroate synthase: folP (D3795_01045).
  6-Hydroxymethyl-7,8-dihydropterin diphosphate <=> Dihydropteroate. 6-Hydroxymethyl-7,8-dihydropterin diphosphate + 4-Aminobenzoate <=> Diphosphate + Dihydropteroate (R03067, EC 2.5.1.15). Catalysed by dihydropteroate synthase: folP.
  5'-Methylthioadenosine <=> S-Methyl-5-thio-D-ribose 1-phosphate. 5'-Methylthioadenosine + Orthophosphate <=> Adenine + S-Methyl-5-thio-D-ribose 1-phosphate (R01402, EC 2.4.2.28). Catalysed by purine-nucleoside/S-methyl-5'-thioadenosine phosphorylase / adenosine deaminase: pgeF.
  5-Phosphoribosylamine <=> 5'-Phosphoribosylglycinamide. ATP + 5-Phosphoribosylamine + Glycine <=> ADP + Orthophosphate + 5'-Phosphoribosylglycinamide (R04144, EC 6.3.4.13). Catalysed by phosphoribosylamine---glycine ligase: purD (D3795_07005).
  5'-Phosphoribosyl-N-formylglycinamide <=> 2-(Formamido)-N1-(5'-phosphoribosyl)acetamidine. ATP + 5'-Phosphoribosyl-N-formylglycinamide + L-Glutamine + H2O <=> ADP + Orthophosphate + 2-(Formamido)-N1-(5'-phosphoribosyl)acetamidine + L-Glutamate (R04463, EC 6.3.5.3). Catalysed by phosphoribosylformylglycinamidine synthase: D3795_06215.
  5-Carboxyamino-1-(5-phospho-D-ribosyl)imidazole <=> 1-(5-Phospho-D-ribosyl)-5-amino-4-imidazolecarboxylate (R07405, EC 5.4.99.18). Catalysed by 5-(carboxyamino)imidazole ribonucleotide mutase: purE (D3795_09285).
  1-(5'-Phosphoribosyl)-5-amino-4-imidazolecarboxamide <=> 1-(5'-Phosphoribosyl)-5-formamido-4-imidazolecarboxamide. 10-Formyltetrahydrofolate + 1-(5'-Phosphoribosyl)-5-amino-4-imidazolecarboxamide <=> Tetrahydrofolate + 1-(5'-Phosphoribosyl)-5-formamido-4-imidazolecarboxamide (R04560, EC 2.1.2.3). Catalysed by phosphoribosylaminoimidazolecarboxamide formyltransferase / IMP cyclohydrolase: purH (D3795_06995).
  1-(5'-Phosphoribosyl)-5-formamido-4-imidazolecarboxamide <=> IMP. IMP + H2O <=> 1-(5'-Phosphoribosyl)-5-formamido-4-imidazolecarboxamide (R01127, EC 3.5.4.10). Catalysed by phosphoribosylaminoimidazolecarboxamide formyltransferase / IMP cyclohydrolase: purH.
  Phosphoenolpyruvate <=> Pyruvate. ATP + Pyruvate <=> ADP + Phosphoenolpyruvate (R00200, EC 2.7.1.40). Catalysed by pyruvate kinase: pyk (D3795_03085).
  UDP-3-O-(3-hydroxytetradecanoyl)-D-glucosamine <=> UDP-2,3-bis(3-hydroxytetradecanoyl)glucosamine. UDP-3-O-(3-hydroxytetradecanoyl)-D-glucosamine + (3R)-3-Hydroxytetradecanoyl-[acyl-carrier protein] <=> UDP-2,3-bis(3-hydroxytetradecanoyl)glucosamine + Acyl-carrier protein (R04550, EC 2.3.1.191). Catalysed by UDP-3-O-[3-hydroxymyristoyl] glucosamine N-acyltransferase: lpxD (D3795_02305).
  2,3,2'3'-Tetrakis(3-hydroxytetradecanoyl)-D-glucosaminyl-1,6-beta-D-glucosamine 1,4'-bisphosphate <=> 3-Deoxy-D-manno-octulosonyl-lipid IV(A). 2,3,2'3'-Tetrakis(3-hydroxytetradecanoyl)-D-glucosaminyl-1,6-beta-D-glucosamine 1,4'-bisphosphate + CMP-3-deoxy-D-manno-octulosonate <=> 3-Deoxy-D-manno-octulosonyl-lipid IV(A) + CMP (R04658, EC 2.4.99.12). Catalysed by 3-deoxy-D-manno-octulosonic-acid transferase: D3795_05450.
  3-Deoxy-D-manno-octulosonyl-lipid IV(A) <=> KDO2-lipid IVA. 3-Deoxy-D-manno-octulosonyl-lipid IV(A) + CMP-3-deoxy-D-manno-octulosonate <=> KDO2-lipid IVA + CMP (R05074, EC 2.4.99.13). Catalysed by 3-deoxy-D-manno-octulosonic-acid transferase: D3795_05450.
  KDO2-lipid IVA <=> Lauroyl-KDO2-lipid IV(A). Dodecanoyl-[acyl-carrier protein] + KDO2-lipid IVA <=> Lauroyl-KDO2-lipid IV(A) + Acyl-carrier protein (R05146, EC 2.3.1.241). Catalysed by Kdo2-lipid IVA lauroyltransferase/acyltransferase: lpxL (D3795_05310).
  GTP <=> 2,5-Diamino-6-(5-phospho-D-ribosylamino)pyrimidin-4(3H)-one. GTP + 4 H2O <=> Formate + 2,5-Diamino-6-(5-phospho-D-ribosylamino)pyrimidin-4(3H)-one + 2 Orthophosphate (R00425, EC 3.5.4.25). Catalysed by 3,4-dihydroxy 2-butanone 4-phosphate synthase / GTP cyclohydrolase II: ribB (D3795_01410).
  2,5-Diamino-6-(5-phospho-D-ribosylamino)pyrimidin-4(3H)-one <=> 5-Amino-6-(5'-phosphoribosylamino)uracil. 2,5-Diamino-6-(5-phospho-D-ribosylamino)pyrimidin-4(3H)-one + H2O <=> 5-Amino-6-(5'-phosphoribosylamino)uracil + Ammonia (R03459, EC 3.5.4.26). Catalysed by diaminohydroxyphosphoribosylaminopyrimidine deaminase / 5-amino-6-(5-phosphoribosylamino)uracil reductase: ribD (D3795_01405).
  5-Amino-6-(5'-phosphoribosylamino)uracil <=> 5-Amino-6-(5'-phospho-D-ribitylamino)uracil. 5-Amino-6-(5'-phospho-D-ribitylamino)uracil + NADP+ <=> 5-Amino-6-(5'-phosphoribosylamino)uracil + NADPH + H+ (R03458, EC 1.1.1.193). Catalysed by diaminohydroxyphosphoribosylaminopyrimidine deaminase / 5-amino-6-(5-phosphoribosylamino)uracil reductase: ribD.
  D-Ribulose 5-phosphate <=> L-3,4-Dihydroxybutan-2-one 4-phosphate. D-Ribulose 5-phosphate <=> L-3,4-Dihydroxybutan-2-one 4-phosphate + Formate (R07281, EC 4.1.99.12). Catalysed by 3,4-dihydroxy 2-butanone 4-phosphate synthase / GTP cyclohydrolase II: ribB.
  Adenylyl-[sulfur-carrier protein] <=> Thiocarboxy-[sulfur-carrier protein]. [Enzyme]-S-sulfanylcysteine + Adenylyl-[sulfur-carrier protein] + Reduced acceptor <=> AMP + Thiocarboxy-[sulfur-carrier protein] + [Enzyme]-cysteine + Acceptor (R07461, EC 2.8.1.4). Catalysed by tRNA uracil 4-sulfurtransferase: thiI (D3795_06325).
  Thiamin monophosphate <=> Thiamin diphosphate. ATP + Thiamin monophosphate <=> ADP + Thiamin diphosphate (R00617, EC 2.7.4.16). Catalysed by thiamine-monophosphate kinase: thiL (D3795_06350).
  Demethylmenaquinol <=> Menaquinol. Demethylmenaquinol + S-Adenosyl-L-methionine <=> Menaquinol + S-Adenosyl-L-homocysteine (R09736, EC 2.1.1.163). Catalysed by demethylmenaquinone methyltransferase / 2-methoxy-6-polyprenyl-1,4-benzoquinol methylase: ubiE (D3795_07430).
  2-Polyprenyl-6-hydroxyphenol <=> 2-Polyprenyl-6-methoxyphenol. 2-Polyprenyl-6-hydroxyphenol + S-Adenosyl-L-methionine <=> 2-Polyprenyl-6-methoxyphenol + S-Adenosyl-L-homocysteine (R08769, EC 2.1.1.222). Catalysed by 2-polyprenyl-6-hydroxyphenyl methylase / 3-demethylubiquinone-9 3-methyltransferase: ubiG (D3795_03515).
  2-Methoxy-6-all-trans-polyprenyl-1,4-benzoquinol <=> 5-Methoxy-2-methyl-3-(all-trans-polyprenyl)benzene-1,4-diol. S-Adenosyl-L-methionine + 2-Methoxy-6-all-trans-polyprenyl-1,4-benzoquinol <=> S-Adenosyl-L-homocysteine + 5-Methoxy-2-methyl-3-(all-trans-polyprenyl)benzene-1,4-diol (R09737, EC 2.1.1.201). Catalysed by demethylmenaquinone methyltransferase / 2-methoxy-6-polyprenyl-1,4-benzoquinol methylase: ubiE.
  3-Demethylubiquinol <=> Ubiquinol. S-Adenosyl-L-methionine + 3-Demethylubiquinol <=> S-Adenosyl-L-homocysteine + Ubiquinol (R12657, EC 2.1.1.64). Catalysed by 2-polyprenyl-6-hydroxyphenyl methylase / 3-demethylubiquinone-9 3-methyltransferase: ubiG.
  meso-2,6-Diaminoheptanedioate <=> L-Lysine. meso-2,6-Diaminoheptanedioate <=> L-Lysine + CO2 (R00451, EC 4.1.1.20). Catalysed by diaminopimelate decarboxylase: lysA (D3795_08380).
  2,3,4,5-Tetrahydrodipicolinate <=> N-Succinyl-2-L-amino-6-oxoheptanedioate. Succinyl-CoA + 2,3,4,5-Tetrahydrodipicolinate + H2O <=> CoA + N-Succinyl-2-L-amino-6-oxoheptanedioate (R04365, EC 2.3.1.117). Catalysed by 2,3,4,5-tetrahydropyridine-2,6-dicarboxylate N-succinyltransferase: dapD (D3795_02240).
  N-Succinyl-LL-2,6-diaminoheptanedioate <=> LL-2,6-Diaminoheptanedioate. N-Succinyl-LL-2,6-diaminoheptanedioate + H2O <=> Succinate + LL-2,6-Diaminoheptanedioate (R02734, EC 3.5.1.18). Catalysed by succinyl-diaminopimelate desuccinylase: dapE (D3795_03995).
  L-Homoserine <=> O-Succinyl-L-homoserine. Succinyl-CoA + L-Homoserine <=> CoA + O-Succinyl-L-homoserine (R01777, EC 2.3.1.46). Catalysed by homoserine O-acetyltransferase/O-succinyltransferase: D3795_07525.
  5-Carboxy-2-pentenoyl-CoA <=> (3S)-3-Hydroxyadipyl-CoA. 5-Carboxy-2-pentenoyl-CoA + H2O <=> (3S)-3-Hydroxyadipyl-CoA (R06942, EC 4.2.1.17). Catalysed by 3-hydroxyacyl-CoA dehydrogenase / enoyl-CoA hydratase / 3-hydroxybutyryl-CoA epimerase: fadJ; 3-hydroxyacyl-CoA dehydrogenase / enoyl-CoA hydratase / 3-hydroxybutyryl-CoA epimerase / enoyl-CoA isomerase: fadB.
  (3S)-3-Hydroxyadipyl-CoA <=> 3-Oxoadipyl-CoA. (3S)-3-Hydroxyadipyl-CoA + NAD+ <=> 3-Oxoadipyl-CoA + NADH + H+ (R06941, EC 1.1.1.35). Catalysed by 3-hydroxyacyl-CoA dehydrogenase / enoyl-CoA hydratase / 3-hydroxybutyryl-CoA epimerase: fadJ; 3-hydroxyacyl-CoA dehydrogenase / enoyl-CoA hydratase / 3-hydroxybutyryl-CoA epimerase / enoyl-CoA isomerase: fadB.
  3-Oxoadipyl-CoA <=> Succinyl-CoA. Succinyl-CoA + Acetyl-CoA <=> CoA + 3-Oxoadipyl-CoA (R00829, EC 2.3.1.16). Catalysed by acetyl-CoA acyltransferase: fadI, fadA.
  Nicotinate D-ribonucleotide <=> Deamino-NAD+. ATP + Nicotinate D-ribonucleotide <=> Diphosphate + Deamino-NAD+ (R03005, EC 2.7.7.18). Catalysed by nicotinate-nucleotide adenylyltransferase: D3795_01180.
  4-Methyl-2-oxopentanoate + Thiamin diphosphate <=> 3-Methyl-1-hydroxybutyl-ThPP + CO2 (R07601, EC 1.2.4.4). Catalysed by 2-oxoisovalerate dehydrogenase E1 component: D3795_08315.
  3-Methyl-1-hydroxybutyl-ThPP + Enzyme N6-(lipoyl)lysine <=> [Dihydrolipoyllysine-residue (2-methylpropanoyl)transferase] S-(3-methylbutanoyl)dihydrolipoyllysine + Thiamin diphosphate (R07602, EC 1.2.4.4). Catalysed by 2-oxoisovalerate dehydrogenase E1 component: D3795_08315.
  3-Methylglutaconyl-CoA <=> (S)-3-Hydroxy-3-methylglutaryl-CoA. (S)-3-Hydroxy-3-methylglutaryl-CoA <=> 3-Methylglutaconyl-CoA + H2O (R02085, EC 4.2.1.18). Catalysed by methylglutaconyl-CoA hydratase: D3795_02100.
  Oxaloacetate <=> Phosphoenolpyruvate. ATP + Oxaloacetate <=> ADP + Phosphoenolpyruvate + CO2 (R00341, EC 4.1.1.49). Catalysed by phosphoenolpyruvate carboxykinase (ATP): pckA (D3795_10035).
  N-Acetyl-L-glutamate <=> N-Acetyl-L-glutamate 5-phosphate. ATP + N-Acetyl-L-glutamate <=> ADP + N-Acetyl-L-glutamate 5-phosphate (R02649, EC 2.7.2.8). Catalysed by acetylglutamate kinase: argB (D3795_08025).
  N-Acetyl-L-glutamate 5-phosphate <=> N-Acetyl-L-glutamate 5-semialdehyde. N-Acetyl-L-glutamate 5-semialdehyde + Orthophosphate + NADP+ <=> N-Acetyl-L-glutamate 5-phosphate + NADPH + H+ (R03443, EC 1.2.1.38). Catalysed by N-acetyl-gamma-glutamyl-phosphate reductase: argC (D3795_08020).
  3-Methyl-2-oxobutanoic acid <=> 2-Dehydropantoate. 5,10-Methylenetetrahydrofolate + 3-Methyl-2-oxobutanoic acid + H2O <=> Tetrahydrofolate + 2-Dehydropantoate (R01226, EC 2.1.2.11). Catalysed by 3-methyl-2-oxobutanoate hydroxymethyltransferase: panB (D3795_06795).
  D-4'-Phosphopantothenate <=> (R)-4'-Phosphopantothenoyl-L-cysteine. CTP + D-4'-Phosphopantothenate + L-Cysteine <=> CMP + Diphosphate + (R)-4'-Phosphopantothenoyl-L-cysteine (R04231, EC 6.3.2.5). Catalysed by phosphopantothenoylcysteine decarboxylase / phosphopantothenate---cysteine ligase: coaBC (D3795_09865).
  (R)-4'-Phosphopantothenoyl-L-cysteine <=> Pantetheine 4'-phosphate. (R)-4'-Phosphopantothenoyl-L-cysteine <=> Pantetheine 4'-phosphate + CO2 (R03269, EC 4.1.1.36). Catalysed by phosphopantothenoylcysteine decarboxylase / phosphopantothenate---cysteine ligase: coaBC.
  6-Carboxy-5,6,7,8-tetrahydropterin <=> 7-Carboxy-7-carbaguanine. 6-Carboxy-5,6,7,8-tetrahydropterin <=> 7-Carboxy-7-carbaguanine + Ammonia (R10002, EC 4.3.99.3). Catalysed by 7-carboxy-7-deazaguanine synthase: queE (D3795_05725).
  7-Carboxy-7-carbaguanine <=> 7-Cyano-7-carbaguanine. 2 ATP + Ammonia + 7-Carboxy-7-carbaguanine <=> 2 AMP + 2 Diphosphate + 7-Cyano-7-carbaguanine (R09978, EC 6.3.4.20). Catalysed by 7-cyano-7-deazaguanine synthase: queC (D3795_05730).
  7-Cyano-7-carbaguanine <=> 7-Aminomethyl-7-carbaguanine. 7-Aminomethyl-7-carbaguanine + 2 NADP+ <=> 7-Cyano-7-carbaguanine + 2 NADPH + 2 H+ (R07605, EC 1.7.1.13). Catalysed by 7-cyano-7-deazaguanine reductase: queF (D3795_02200).
  Acetate <=> Acetyl-CoA. ATP + Acetate + CoA <=> AMP + Diphosphate + Acetyl-CoA (R00235, EC 6.2.1.1). Catalysed by acetyl-CoA synthetase: acs (D3795_00165).
  D-Glucose 1-phosphate <=> UDP-glucose. UTP + D-Glucose 1-phosphate <=> Diphosphate + UDP-glucose (R00289, EC 2.7.7.9). Catalysed by UTP--glucose-1-phosphate uridylyltransferase: galU (D3795_00390).
  10-Formyltetrahydrofolate <=> 5,10-Methenyltetrahydrofolate. 5,10-Methenyltetrahydrofolate + H2O <=> 10-Formyltetrahydrofolate + H+ (R01655, EC 3.5.4.9). Catalysed by methylenetetrahydrofolate dehydrogenase (NADP+) / methenyltetrahydrofolate cyclohydrolase: folD (D3795_00840).
  5,10-Methenyltetrahydrofolate <=> 5,10-Methylenetetrahydrofolate. 5,10-Methylenetetrahydrofolate + NADP+ <=> 5,10-Methenyltetrahydrofolate + NADPH (R01220, EC 1.5.1.5). Catalysed by methylenetetrahydrofolate dehydrogenase (NADP+) / methenyltetrahydrofolate cyclohydrolase: folD.
  Thiamin monophosphate <=> Thiamine. Thiamin monophosphate + H2O <=> Thiamine + Orthophosphate (R02135, EC 3.1.3.100). Catalysed by ribosome biogenesis GTPase / thiamine phosphate phosphatase: rsgA (D3795_07075).
  N-Carbamoyl-L-aspartate <=> (S)-Dihydroorotate. (S)-Dihydroorotate + H2O <=> N-Carbamoyl-L-aspartate (R01993, EC 3.5.2.3). Catalysed by dihydroorotase: D3795_10345.
  L-Histidine <=> Urocanate. L-Histidine <=> Urocanate + Ammonia (R01168, EC 4.3.1.3). Catalysed by histidine ammonia-lyase: hutH (D3795_07955).
  Isocitrate <=> Glyoxylate. Isocitrate <=> Succinate + Glyoxylate (R00479, EC 4.1.3.1). Catalysed by isocitrate/methylisocitrate lyase: aceA.
  7,8-Diaminononanoate <=> Dethiobiotin. ATP + 7,8-Diaminononanoate + CO2 <=> ADP + Orthophosphate + Dethiobiotin (R03182, EC 6.3.3.3). Catalysed by dethiobiotin synthetase: bioD (D3795_02790).
  Dethiobiotin <=> Biotin. Dethiobiotin + Sulfur donor + 2 S-Adenosyl-L-methionine + 2 e- + 2 H+ <=> Biotin + 2 L-Methionine + 2 5'-Deoxyadenosine (R01078, EC 2.8.1.6). Catalysed by biotin synthase: bioB (D3795_02775).
  L-Serine <=> O-Acetyl-L-serine. L-Serine + Acetyl-CoA <=> O-Acetyl-L-serine + CoA (R00586, EC 2.3.1.30). Catalysed by serine O-acetyltransferase: cysE (D3795_09255).
  Carbamoyl phosphate <=> L-Citrulline. Carbamoyl phosphate + L-Ornithine <=> Orthophosphate + L-Citrulline (R01398, EC 2.1.3.3). Catalysed by ornithine carbamoyltransferase: argF (D3795_08030).
  Homogentisate <=> 4-Maleylacetoacetate. Homogentisate + Oxygen <=> 4-Maleylacetoacetate (R02519, EC 1.13.11.5). Catalysed by homogentisate 1,2-dioxygenase: D3795_02640.
  4-Maleylacetoacetate <=> 4-Fumarylacetoacetate (R03181, EC 5.2.1.2). Catalysed by maleylacetoacetate isomerase: maiA (D3795_02650).
  L-Aspartate <=> beta-Alanine. L-Aspartate <=> beta-Alanine + CO2 (R00489, EC 4.1.1.11). Catalysed by aspartate 1-decarboxylase: panP (D3795_06805).
  8-Amino-7-(carboxyamino)nonanoate <=> Dethiobiotin. 8-Amino-7-(carboxyamino)nonanoate + ATP <=> Dethiobiotin + ADP + Orthophosphate (R12934, EC 6.3.3.3). Catalysed by dethiobiotin synthetase: bioD.
  L-Glutamate + L-Cysteine <=> gamma-L-Glutamyl-L-cysteine. ATP + L-Glutamate + L-Cysteine <=> ADP + Orthophosphate + gamma-L-Glutamyl-L-cysteine (R00894, EC 6.3.2.2). Catalysed by glutamate---cysteine ligase: D3795_04995.
  Decaprenol phosphate + UDP-N-acetyl-D-glucosamine <=> GlcNAc-pyrophosphoryldecaprenol. UDP-N-acetyl-D-glucosamine + Decaprenol phosphate <=> UMP + GlcNAc-pyrophosphoryldecaprenol (R12075, EC 2.7.8.35). Catalysed by UDP-GlcNAc:undecaprenyl-phosphate/decaprenyl-phosphate GlcNAc-1-phosphate transferase: wecA (D3795_11405).
  IMP <=> Xanthosine 5'-phosphate. IMP + NAD+ + H2O <=> Xanthosine 5'-phosphate + NADH + H+ (R01130, EC 1.1.1.205). Catalysed by IMP dehydrogenase: guaB (D3795_06230).
  Agmatine <=> Putrescine. Agmatine + H2O <=> Putrescine + Urea (R01157, EC 3.5.3.11). Catalysed by agmatinase: speB (D3795_05955).
  3-Deoxy-D-manno-octulosonate 8-phosphate <=> 3-Deoxy-D-manno-octulosonate. 3-Deoxy-D-manno-octulosonate 8-phosphate + H2O <=> 3-Deoxy-D-manno-octulosonate + Orthophosphate (R03350, EC 3.1.3.45). Catalysed by 3-deoxy-D-manno-octulosonate 8-phosphate phosphatase (KDO 8-P phosphatase): kdsC (D3795_10525).
  L-Glutamate <=> L-Glutamyl 5-phosphate. ATP + L-Glutamate <=> ADP + L-Glutamyl 5-phosphate (R00239, EC 2.7.2.11). Catalysed by glutamate 5-kinase: proB (D3795_05440).
  Sulfate <=> Adenylyl sulfate. ATP + Sulfate <=> Diphosphate + Adenylyl sulfate (R00529, EC 2.7.7.4). Catalysed by sulfate adenylyltransferase subunit 1: cysN (D3795_00075); sulfate adenylyltransferase subunit 2: cysD (D3795_00080).
  Adenylyl sulfate <=> 3'-Phosphoadenylyl sulfate. ATP + Adenylyl sulfate <=> ADP + 3'-Phosphoadenylyl sulfate (R00509, EC 2.7.1.25). Catalysed by adenylylsulfate kinase: cysC (D3795_00085).
  UDP-alpha-D-galactose <=> UDP-glucose. UDP-glucose <=> UDP-alpha-D-galactose (R00291, EC 5.1.3.2). Catalysed by UDP-glucose 4-epimerase: galE (D3795_00120).
  sn-Glycerol 3-phosphate <=> 1-Acyl-sn-glycerol 3-phosphate. sn-Glycerol 3-phosphate + Acyl-CoA <=> 1-Acyl-sn-glycerol 3-phosphate + CoA (R00851, EC 2.3.1.15). Catalysed by glycerol-3-phosphate O-acyltransferase: plsB (D3795_09990).
  Hexadecanoic acid <=> Palmitoyl-CoA. ATP + Hexadecanoic acid + CoA <=> AMP + Palmitoyl-CoA + Diphosphate (R01280, EC 6.2.1.3). Catalysed by long-chain-fatty-acid---CoA ligase: fadD (D3795_01620).
  2-Oxoadipate <=> Glutaryl-CoA. 2-Oxoadipate + CoA + NAD+ <=> Glutaryl-CoA + CO2 + NADH + H+ (R01933, EC 1.2.1.-). Catalysed by dihydrolipoyl dehydrogenase: lpdA; 2-oxoglutarate dehydrogenase E2 component (dihydrolipoamide succinyltransferase): odhB.
  Malonyl-[acyl-carrier protein] + Hexadecanoyl-[acp] <=> 3-Oxostearoyl-[acp]. Hexadecanoyl-[acp] + Malonyl-[acyl-carrier protein] <=> 3-Oxostearoyl-[acp] + Acyl-carrier protein + CO2 (R07762, EC 2.3.1.41). Catalysed by 3-oxoacyl-[acyl-carrier-protein] synthase I: D3795_00765.
  (3R)-3-Hydroxyoctadecanoyl-[acyl-carrier protein] <=> (2E)-Octadecenoyl-[acp]. (3R)-3-Hydroxyoctadecanoyl-[acyl-carrier protein] <=> (2E)-Octadecenoyl-[acp] + H2O (R07764, EC 2.3.1.-, 4.2.1.-). Catalysed by 3-hydroxyacyl-[acyl-carrier-protein] dehydratase: fabZ.
  Retinol <=> Retinal. Retinol + NAD+ <=> Retinal + NADH + H+ (R02124, EC 1.1.1.1). Catalysed by S-(hydroxymethyl)glutathione dehydrogenase / alcohol dehydrogenase: D3795_04390.
  CoA <=> Acyl-carrier protein. CoA + Apo-[acyl-carrier protein] <=> Adenosine 3',5'-bisphosphate + Acyl-carrier protein (R01625, EC 2.7.8.-). Catalysed by 4'-phosphopantetheinyl transferase: D3795_09360.
  (S)-3-Hydroxybutanoyl-CoA <=> (R)-3-Hydroxybutanoyl-CoA (R03276, EC 5.1.2.3). Catalysed by 3-hydroxyacyl-CoA dehydrogenase / enoyl-CoA hydratase / 3-hydroxybutyryl-CoA epimerase: fadJ; 3-hydroxyacyl-CoA dehydrogenase / enoyl-CoA hydratase / 3-hydroxybutyryl-CoA epimerase / enoyl-CoA isomerase: fadB.
  Propanoyl-CoA <=> 2-Methylacetoacetyl-CoA. Propanoyl-CoA + Acetyl-CoA <=> CoA + 2-Methylacetoacetyl-CoA (R00927, EC 2.3.1.16). Catalysed by acetyl-CoA acyltransferase: fadI, fadA.
  L-Glutamate <=> L-Glutamine. L-Glutamine + H2O <=> L-Glutamate + Ammonia (R00256, EC 3.5.1.2). Catalysed by glutaminase: glsA (D3795_10295).
  L-Glutamate <=> (S)-1-Pyrroline-5-carboxylate. (S)-1-Pyrroline-5-carboxylate + NAD+ + 2 H2O <=> L-Glutamate + NADH + H+ (R00707, EC 1.2.1.88). Catalysed by RHH-type transcriptional regulator, proline utilization regulon repressor / proline dehydrogenase / delta 1-pyrroline-5-carboxylate dehydrogenase: putA.
  2-Oxoglutarate <=> L-Glutamate. L-Glutamate + NAD+ + H2O <=> 2-Oxoglutarate + Ammonia + NADH + H+ (R00243, EC 1.4.1.2). Catalysed by glutamate dehydrogenase: D3795_03020.
  L-erythro-4-Hydroxyglutamate <=> L-1-Pyrroline-3-hydroxy-5-carboxylate. L-1-Pyrroline-3-hydroxy-5-carboxylate + NAD+ + 2 H2O <=> L-erythro-4-Hydroxyglutamate + NADH + H+ (R04444, EC 1.2.1.88). Catalysed by RHH-type transcriptional regulator, proline utilization regulon repressor / proline dehydrogenase / delta 1-pyrroline-5-carboxylate dehydrogenase: putA.
  L-erythro-4-Hydroxyglutamate <=> L-1-Pyrroline-3-hydroxy-5-carboxylate. L-1-Pyrroline-3-hydroxy-5-carboxylate + NADP+ + 2 H2O <=> L-erythro-4-Hydroxyglutamate + NADPH + H+ (R04445, EC 1.2.1.88). Catalysed by RHH-type transcriptional regulator, proline utilization regulon repressor / proline dehydrogenase / delta 1-pyrroline-5-carboxylate dehydrogenase: putA.
  L-erythro-4-Hydroxyglutamate <=> L-4-Hydroxyglutamate semialdehyde. L-erythro-4-Hydroxyglutamate + NADH + H+ <=> L-4-Hydroxyglutamate semialdehyde + NAD+ + H2O (R05051, EC 1.2.1.88). Catalysed by RHH-type transcriptional regulator, proline utilization regulon repressor / proline dehydrogenase / delta 1-pyrroline-5-carboxylate dehydrogenase: putA.
  Acetate <=> Acetyl adenylate. ATP + Acetate <=> Diphosphate + Acetyl adenylate (R00316, EC 6.2.1.1). Catalysed by acetyl-CoA synthetase: acs.
  Acetyl adenylate <=> Acetyl-CoA. Acetyl adenylate + CoA <=> AMP + Acetyl-CoA (R00236, EC 6.2.1.1). Catalysed by acetyl-CoA synthetase: acs.
  Pyruvate <=> Acetyl-CoA. Pyruvate + CoA + NAD+ <=> Acetyl-CoA + CO2 + NADH + H+ (R00209, EC 1.2.1.104). Catalysed by dihydrolipoyl dehydrogenase: lpdA; pyruvate dehydrogenase E2 component (dihydrolipoyllysine-residue acetyltransferase): aceF (D3795_10845).
  D-Alanine <=> D-Alanyl-D-alanine. ATP + 2 D-Alanine <=> ADP + Orthophosphate + D-Alanyl-D-alanine (R01150, EC 6.3.2.4). Catalysed by D-alanine-D-alanine ligase: D3795_10730.
  Pyruvate <=> Mercaptopyruvate. Mercaptopyruvate + Thioredoxin <=> Hydrogen sulfide + Pyruvate + Thioredoxin disulfide (R03105, EC 2.8.1.2). Catalysed by thiosulfate/3-mercaptopyruvate sulfurtransferase: D3795_01305.
